Cecum.out.p_ctg.gfa.seq.fa.len.linear.fa.bin.510 (ParkinsonLab/ChickenGIT_modeling): acyl-[acyl-carrier protein] thioesterase pathway
Organism: an organism or community that the file does not name
6 reactions.

reaction | equation | compartment | EC | gene rule | PMID
rxn06556_c0: Dodecanoyl-[acyl-carrier-protein] hydrolase | H2O + Dodecanoyl-ACP → H+ + ACP + ddca | cytosol | 3.1.2.21 | - | -
rxn08433_c0: fatty-acyl-ACP hydrolase | H2O + Decanoyl-ACP → H+ + ACP + Decanoate | cytosol | 3.1.2.14 | - | -
rxn08434_c0: fatty-acyl-ACP hydrolase | H2O + Myristoyl-ACP → H+ + ACP + Myristic acid | cytosol | 3.1.2.14 | - | -
rxn08438_c0: fatty-acyl-ACP hydrolase | H2O + Octanoyl-ACP → H+ + ACP + octanoate | cytosol | 3.1.2.14 | - | -
rxn09456_c0: fatty-acyl-ACP hydrolase | H2O + Octadecanoyl-ACP → H+ + ACP + ocdca | cytosol | 3.1.2.14 | - | -
rxn34724_c0: RXN-9548 | H2O + Stearoyl-[acyl-carrier protein] → H+ + ACP + ocdca | cytosol | 3.1.2.14 | - | -